AGORA2 Salmonella enterica subsp enterica serovar Agona str 31 H 09: Tetrahydrobiopterin metabolism
Organism: Salmonella enterica subsp enterica serovar Agona str 31 H 09
3 reactions and 2 genes.

- 6,7-dihydrobiopterin + H+ + NADH → NAD+ + 5,6,7,8-tetrahydrobiopterin in the cytosol. 6, 7-Dihydropteridine Reductase (EC 1.5.1.34), encoded by SA31_RS10190. MetaNetX MNXR97436.
- GTP + H2O → 7,8-dihydroneopterin 3-triphosphate(4-) + Formate + H+ in the cytosol. GTP Cyclohydrolase I (EC 3.5.4.16), encoded by 1265682.3.3181_1.peg. Rhea 17476; KEGG R00424; MetaNetX MNXR100453.
- 6,7-dihydrobiopterin + H+ + NADPH → NADP+ + 5,6,7,8-tetrahydrobiopterin in the cytosol. NADPH:6, 7-Dihydropteridine Oxidoreductase Ec:1.5.1.34, encoded by SA31_RS10190. MetaNetX MNXR105334.